Organism: Escherichia coli
Category: Metabolite Pathway / Metabolic

## Description
Phospholipids are membrane components in E. coli. The major phospholipids of E. coli are phosphatidylethanolamine, phosphatidylglycerol, and cardiolipin. All phospholipids contain sn-glycerol-3-phosphate esterified with fatty acids at the sn-1 and sn-2 positions. The reaction starts from a glycerone phosphate (dihydroxyacetone phosphate) produced in glycolysis. The glycerone phosphate is transformed into an sn-glycerol 3-phosphate (glycerol 3 phosphate) by NADPH-driven glycerol-3-phosphate dehydrogenase. sn-Glycerol 3-phosphate is transformed to a 1-acyl-sn-glycerol 3-phosphate (lysophosphatidic acid). This can be achieved by an sn-glycerol-3-phosphate acyltransferase that interacts either with a long-chain acyl-CoA or with an acyl-[acp]. The 1-acyl-sn-glycerol 3-phosphate is transformed into a 1,2-diacyl-sn-glycerol 3-phosphate (phosphatidic acid) through a 1-acylglycerol-3-phosphate O-acyltransferase. This compound is then converted into a CPD-diacylglycerol through a CTP phosphatidate cytididyltransferase. CPD-diacylglycerol can be transformed either into an L-1-phosphatidylserine or an L-1-phosphatidylglycerol-phosphate through a phosphatidylserine synthase or a phosphatidylglycerophosphate synthase, respectively. The L-1-phosphatidylserine transforms into L-1-phosphatidylethanolamine through a phosphatidylserine decarboxylase. On the other hand, L-1-phosphatidylglycerol-phosphate gets transformed into an L-1-phosphatidyl-glycerol through a phosphatidylglycerophosphatase. These 2 products combine to produce a cardiolipin and an ethanolamine. The L-1 phosphatidyl-glycerol can also interact with cardiolipin synthase resulting in a glycerol and a cardiolipin.

## Steps
1. PE(17:0cycw7c/17:0cycw7c) + PG(16:1(9Z)/19:iso) => Ethanolamine + CL(17:0cycw7c/16:1(9Z)/17:0cycw7c/19:0cycv8c); enzyme: cardiolipin synthase c (clsC)
2. Dihydroxyacetone phosphate + Hydrogen Ion + NADPH => NADP + Glycerol 3-phosphate; enzyme: glycerol-3-phosphate dehydrogenase (aerobic) (gpsA); EC 1.1.1.94
3. Acyl carrier protein (acpP) + Glycerol 3-phosphate => Acyl carrier protein (acpP) + LPA(18:1(9Z)/0:0); enzyme: Glycerol-3-phosphate acyltransferase (plsB)
4. LPA(18:1(9Z)/0:0) + Stearoyl-CoA => Coenzyme A + DG(19:1(9Z)/18:1(9Z)/0:0); enzyme: 1-acyl-sn-glycerol-3-phosphate acyltransferase (plsC)
5. Cytidine triphosphate + Hydrogen Ion + DG(19:1(9Z)/18:1(9Z)/0:0) => CDP-DG(19:1(9Z)/18:1(9Z)) + Pyrophosphate; enzyme: Phosphatidate cytidylyltransferase (cdsA)
6. CDP-DG(19:1(9Z)/18:1(9Z)) + Glycerol 3-phosphate => Cytidine monophosphate + Hydrogen Ion + PGP(18:1(9Z)/18:1(9Z)); enzyme: CDP-diacylglycerol--glycerol-3-phosphate 3-phosphatidyltransferase (pgsA)
7. CDP-DG(19:1(9Z)/18:1(9Z)) + L-Serine => Cytidine monophosphate + Hydrogen Ion + PS(19:iso/18:1(9Z)); enzyme: CDP-diacylglycerol--serine O-phosphatidyltransferase (pssA)
8. Acyl carrier protein (acpP) + LPA(18:1(9Z)/0:0) => Acyl carrier protein (acpP) + DG(19:1(9Z)/18:1(9Z)/0:0); enzyme: 1-acyl-sn-glycerol-3-phosphate acyltransferase (plsC)
9. Octadecenoyl-CoA (N-C18:1CoA) + Glycerol 3-phosphate => Coenzyme A + LPA(18:1(9Z)/0:0); enzyme: Glycerol-3-phosphate acyltransferase (plsB)

## Linked pathways
glycolysis and pyruvate dehydrogenase (SMP00807)

## Proteins
1-acyl-sn-glycerol-3-phosphate acyltransferase (plsC, P26647); Glycerol-3-phosphate dehydrogenase [NAD(P)+] (gpsA, P0A6S7); CDP-diacylglycerol--serine O-phosphatidyltransferase (pssA, P23830); Acyl carrier protein (acpP, P0A6A8); Glycerol-3-phosphate acyltransferase (plsB, P0A7A7); CDP-diacylglycerol--glycerol-3-phosphate 3-phosphatidyltransferase (pgsA, P0ABF8); cardiolipin synthase c (clsC, P75919); Phosphatidate cytidylyltransferase (cdsA, P0ABG1)

## Metabolites
CDP-DG(19:1(9Z)/18:1(9Z)); CL(17:0cycw7c/16:1(9Z)/17:0cycw7c/19:0cycv8c); Coenzyme A; Cytidine monophosphate; Cytidine triphosphate; DG(19:1(9Z)/18:1(9Z)/0:0); Dihydroxyacetone phosphate; Ethanolamine; Glycerol 3-phosphate; Hydrogen Ion; L-Serine; LPA(18:1(9Z)/0:0); NADP; NADPH; Octadecenoyl-CoA (N-C18:1CoA); PE(17:0cycw7c/17:0cycw7c); PG(16:1(9Z)/19:iso); PGP(18:1(9Z)/18:1(9Z)); PS(19:iso/18:1(9Z)); Pyrophosphate; Stearoyl-CoA

## References
PMID 26443744, PMID 8041620, PMID 9278503, PMID 16738553, PMID 10074094, PMID 6251087, PMID 6997313, PMID 1557036, PMID 2995358, PMID 2002065, PMID 9205837, PMID 3042771, PMID 7610040, PMID 3003065, PMID 8195097, PMID 9097040, PMID 2846511, PMID 8940025

Pathway: Phospholipid Biosynthesis CL(17:0cycw7/16:1(9Z)/17:0cycw7/19:0cycw7) (SMP0001714, PW001699)